Bile acid metabolism in Bacteroides sp 3 1 40A
Subsystem of AGORA2 Bacteroides sp 3 1 40A, a genome-scale metabolic model of Bacteroides sp 3 1 40A, version 2.01. It holds 3 reactions.

1. Glycochenodeoxycholate hydrolysis by bile salt hydrolase (EC 3.5.1.24), periplasmatic (GCDCHOLBHSepp)
   glycochenodeoxycholate + H2O → chenodeoxycholate + Glycine + H+  (periplasm)

2. Taurochenodeoxycholate hydrolysis by bile salt hydrolase (EC 3.5.1.24, EC 3.5.1.74), periplasmatic (TCDCHOLBHSepp)
   H2O + taurochenodeoxycholate → chenodeoxycholate + H+ + Taurine  (periplasm)

3. Taurocholate hydrolysis by bile salt hydrolase (EC 3.5.1.24), periplasmatic (TCHOLBHSepp)
   H2O + taurocholate → Cholate + H+ + Taurine  (periplasm)